# Carbon fixation in photosynthetic organisms - Chlamydia trachomatis B/Jali20/OT
KEGG pathway ctj00710
Organism: Chlamydia trachomatis B/Jali20/OT (Prokaryotes > Bacteria > Chlamydiota > Chlamydia)
Derived from the reference map by orthology, which does not show that the pathway is active here.
Class: Metabolism > Energy metabolism

[Reductive pentose phosphate cycle (Calvin cycle) (module M00165, partly present)]
1) CO2 + D-Ribulose 1,5-bisphosphate => 3-Phospho-D-glycerate. Reaction R00024. No gene is listed for this step.
2) 3-Phospho-D-glycerate => 3-Phospho-D-glyceroyl phosphate. ATP + 3-Phospho-D-glycerate <=> ADP + 3-Phospho-D-glyceroyl phosphate (R01512, EC 2.7.2.3). Catalysed by phosphoglycerate kinase: pgk (JALI_6981).
3) 3-Phospho-D-glyceroyl phosphate => D-Glyceraldehyde 3-phosphate. D-Glyceraldehyde 3-phosphate + Orthophosphate + NAD+ <=> 3-Phospho-D-glyceroyl phosphate + NADH + H+ (R01061, EC 1.2.1.12). Catalysed by glyceraldehyde 3-phosphate dehydrogenase (phosphorylating): gapA (JALI_5081).
4) D-Glyceraldehyde 3-phosphate <=> Glycerone phosphate (R01015, EC 5.3.1.1). Catalysed by triosephosphate isomerase (TIM): tpiS (JALI_3241).
5) D-Glyceraldehyde 3-phosphate + Glycerone phosphate => D-Fructose 1,6-bisphosphate. D-Fructose 1,6-bisphosphate <=> Glycerone phosphate + D-Glyceraldehyde 3-phosphate (R01068, EC 4.1.2.13). Catalysed by fructose-bisphosphate aldolase, class I: dhnA (JALI_2091).
6) D-Fructose 1,6-bisphosphate => D-Fructose 6-phosphate. Reaction R00762. No gene is listed for this step.
7) D-Fructose 6-phosphate + D-Glyceraldehyde 3-phosphate <=> D-Erythrose 4-phosphate + D-Xylulose 5-phosphate (R01067, EC 2.2.1.1). Catalysed by transketolase: tktB (JALI_7551).
8) D-Erythrose 4-phosphate + Glycerone phosphate => Sedoheptulose 1,7-bisphosphate. Sedoheptulose 1,7-bisphosphate <=> Glycerone phosphate + D-Erythrose 4-phosphate (R01829, EC 4.1.2.13). Catalysed by fructose-bisphosphate aldolase, class I: dhnA.
9) From the product of step 7: D-Erythrose 4-phosphate + D-Fructose 6-phosphate => Sedoheptulose 7-phosphate + D-Glyceraldehyde 3-phosphate. Sedoheptulose 7-phosphate + D-Glyceraldehyde 3-phosphate <=> D-Erythrose 4-phosphate + D-Fructose 6-phosphate (R08575, EC 2.2.1.2). Catalysed by transaldolase: tal (JALI_3081).
10) From the product of step 8: Sedoheptulose 1,7-bisphosphate => Sedoheptulose 7-phosphate. Reaction R01845. No gene is listed for this step.
11) Sedoheptulose 7-phosphate + D-Glyceraldehyde 3-phosphate <=> D-Ribose 5-phosphate + D-Xylulose 5-phosphate (R01641, EC 2.2.1.1). Catalysed by transketolase: tktB.
12) D-Ribose 5-phosphate <=> D-Ribulose 5-phosphate (R01056, EC 5.3.1.6). Catalysed by ribose 5-phosphate isomerase A: rpiA (JALI_2071).
13) From the product of step 11: D-Xylulose 5-phosphate => D-Ribulose 5-phosphate. D-Ribulose 5-phosphate <=> D-Xylulose 5-phosphate (R01529, EC 5.1.3.1). Catalysed by ribulose-phosphate 3-epimerase: araD (JALI_1201).
14) D-Ribulose 5-phosphate => D-Ribulose 1,5-bisphosphate. Reaction R01523. No gene is listed for this step.

[Further reactions]
* Oxaloacetate => (S)-Malate. (S)-Malate + NAD+ <=> Oxaloacetate + NADH + H+ (R00342, EC 1.1.1.37). Catalysed by malate dehydrogenase: mdhC (JALI_3741).
